One subsystem of Gut microbiome atlas model msp_0169, a genome-scale metabolic model of Roseburia sp. CAG:197 (metagenomic species pangenome msp_0169): 11 reactions.
The model file names no subsystems; reactions are grouped by the subsystem or pathway that their identifiers have in BiGG, VMH, KEGG or MetaCyc, so a group may be only a fragment of its pathway.

reaction | equation | compartment | EC | gene rule | PMID
(S)-Lactate:ferricytochrome-c 2-oxidoreductase | 2 Cytochrome c3+ + L-Lactate -> Pyruvate + 2 H+ + 2 Cytochrome c2+ | cytosol | 1.1.2.3 | - | -
Acetyl-CoA:formate C-acetyltransferase | CoA + Pyruvate -> Acetyl-CoA + Formate | cytosol | 2.3.1.54 | - | -
(S)-Malate:NADP+ oxidoreductase(oxaloacetate-decarboxylating) | NAD + L-Malate <-> NADH + CO2 + Pyruvate | cytosol | 1.1.1.38, 1.1.1.39, 1.1.1.40, 4.1.1.3 | - | -
(S)-Malate:NADP+ oxidoreductase(oxaloacetate-decarboxylating) | NADP + L-Malate <-> NADPH + CO2 + Pyruvate | cytosol | 1.1.1.38, 1.1.1.39, 1.1.1.40, 4.1.1.3 | - | -
ATP:pyruvate,orthophosphate phosphotransferase | PPi + AMP + Phosphoenolpyruvate -> ATP + Phosphate + Pyruvate + H+ | cytosol | 2.7.9.1 | - | -
Oxaloacetate carboxy-lyase | Oxaloacetate + H+ -> CO2 + Pyruvate | cytosol | 4.1.1.3 | - | -
Acetyl adenylate:CoA ligase (AMP-forming) | CoA + Acetyl adenylate -> AMP + Acetyl-CoA | cytosol | 6.2.1.1 | - | -
Acetate:CoA ligase (AMP-forming) | PPi + Acetyl adenylate -> ATP + Acetate + H+ | cytosol | 6.2.1.1 | - | -
Acetyl phosphate phosphohydrolase | H2O + Acetylphosphate -> Phosphate + Acetate + 2 H+ | cytosol | 3.6.1.7 | - | -
S-(2-Hydroxyacyl)glutathione hydrolase | H2O + (R)-S-Lactoylglutathione -> GSH + H+ + D-Lactate | cytosol | 3.1.2.6 | - | -
NTP:pyruvate O2-phosphotransferase | Phosphoenolpyruvate + NDP -> Pyruvate + NTP | cytosol | 2.7.1.40 | - | -

Subsystem: Pyruvate metabolism